Pathway: Folate transport and metabolism - Bifidobacterium breve 689b
KEGG pathway bbrv04981
Organism: Bifidobacterium breve 689b (Prokaryotes > Bacteria > Actinomycetota > Bifidobacterium)
Derived from the reference map by orthology, which does not show that the pathway is active here.
Class: Organismal Systems > Digestive system

Genes:
* B689b_1592: Dihydrofolate reductase [K00287; EC 1.5.1.3]
* B689b_1593: Thymidylate synthase [K00560; EC 2.1.1.45]
